Lysine metabolism in an organism or community that the file does not name
Subsystem of SRR9274652.asm1 (Gibbons-Lab/2021_microbiome_course_data), a genome-scale metabolic model of an organism or community that the file does not name. It holds 5 reactions and 3 genes.
The model file names no subsystems; reactions are grouped by the subsystem or pathway that their identifiers have in BiGG, VMH, KEGG or MetaCyc, so a group may be only a fragment of its pathway.

1. L-aminoadipate-semialdehyde dehydrogenase (NADH) (AASAD3), EC 1.2.1.31
   L 2 Aminoadipate 6 semialdehyde + H2O + NAD+ → L 2 Aminoadipate + 2 H+ + NADH  (cytosol)

2. 2 aminoadipate transaminase (AATA), EC 2.6.1.39
   2 Oxoadipate + L-Glutamate ⇌ L 2 Aminoadipate + 2-Oxoglutarate  (cytosol)
   Genes: k141_24_12 or k141_5_37

3. Glutaryl-CoA synthetase (GLCOAS), EC 6.2.1.6
   ATP + CoA + Glutarate → ADP + Glutaryl-CoA mitochondria + Phosphate  (cytosol)
   Genes: k141_29_222

4. Glutaryl CoAdihydrolipoamide S succinyltransferase (GLCOASYNT), EC 2.3.1.61
   S-Glutaryldihydrolipoamide + CoA ⇌ Dihydrolipoamide + Glutaryl-CoA mitochondria  (cytosol)

5. 2 Oxoadipatelipoamde 2 oxidoreductase decarboxylating and acceptor succinylating (OXOADLR), EC 1.2.4.2
   2 Oxoadipate + H+ + Lipoamide → S-Glutaryldihydrolipoamide + CO2  (cytosol)